Thiamine metabolism in Shigella dysenteriae Sd197
Subsystem of KBase model GCF_000012005.1, a genome-scale metabolic model of Shigella dysenteriae Sd197. It holds 7 reactions and 6 genes.
The model file names no subsystems; reactions are grouped by the subsystem or pathway that their identifiers have in BiGG, VMH, KEGG or MetaCyc, so a group may be only a fragment of its pathway.

1. ATP:4-amino-5-hydroxymethyl-2-methylpyrimidine 5-phosphotransferase, EC 2.7.1.49
   ATP + Toxopyrimidine <=> ADP + H+ + 4-Amino-5-phosphomethyl-2-methylpyrimidine  (cytosol)
   Genes: SDY_2277

2. ATP:4-amino-2-methyl-5-phosphomethylpyrimidine phosphotransferase, EC 2.7.4.7
   ATP + H+ + 4-Amino-5-phosphomethyl-2-methylpyrimidine <=> ADP + 4-Amino-2-methyl-5-diphosphomethylpyrimidine  (cytosol)
   Genes: SDY_2277

3. 2-methyl-4-amino-5-hydroxymethylpyrimidine-diphosphate:4-methyl-5-(2-phosphoethyl)-thiazole 2-methyl-4-aminopyridine-5-methenyltransferase, EC 2.5.1.3
   4-Methyl-5--2-phosphoethyl-thiazole + 4-Amino-2-methyl-5-diphosphomethylpyrimidine <=> PPi + Thiamine phosphate  (cytosol)
   Genes: SDY_3733

4. ATP:thiamin-phosphate phosphotransferase, EC 2.7.4.16
   ATP + H+ + Thiamine phosphate <=> ADP + TPP  (cytosol)
   Genes: SDY_0317

5. ATP:thiamine phosphotransferase, EC 2.7.1.89
   ATP + Thiamin <=> ADP + H+ + Thiamine phosphate  (cytosol)
   Genes: SDY_2044

6. 1-Deoxy-D-xylulose-5-phosphate pyruvate-lyase (carboxylating), EC 2.2.1.7
   Pyruvate + H+ + Glyceraldehyde3-phosphate => CO2 + 1-deoxy-D-xylulose5-phosphate  (cytosol)
   Genes: SDY_0310

7. ATP:4-methyl-5-(2-hydroxyethyl)-thiazole 2-phosphotransferase, EC 2.7.1.50
   ATP + 4-Methyl-5--2-hydroxyethyl-thiazole <=> ADP + H+ + 4-Methyl-5--2-phosphoethyl-thiazole  (cytosol)
   Genes: SDY_2278